Cardiolipin Biosynthesis CL(i-12:0/14:0/22:0/i-24:0) (SMP0675860)

Organism: Rattus norvegicus
Category: Metabolite Pathway / Metabolic
Propagated by homology from SMP0231056

Description:
Cardiolipin (CL) is an important component of the inner mitochondrial membrane where it constitutes about 20% of the total lipid composition. It is essential for the optimal function of numerous enzymes that are involved in mitochondrial energy metabolism (Wikipedia). Cardiolipin biosynthesis occurs mainly in the mitochondria, but there also exists an alternative synthesis route for CDP-diacylglycerol that takes place in the endoplasmic reticulum. This second route may supplement this pathway. All membrane-localized enzymes are coloured dark green in the image. First, dihydroxyacetone phosphate (or glycerone phosphate) from glycolysis is used by the cytosolic enzyme glycerol-3-phosphate dehydrogenase [NAD(+)] to synthesize sn-glycerol 3-phosphate. Second, the mitochondrial outer membrane enzyme glycerol-3-phosphate acyltransferase esterifies an acyl-group to the sn-1 position of sn-glycerol 3-phosphate to form 1-acyl-sn-glycerol 3-phosphate (lysophosphatidic acid or LPA). Third, the enzyme 1-acyl-sn-glycerol-3-phosphate acyltransferase converts LPA into phosphatidic acid (PA or 1,2-diacyl-sn-glycerol 3-phosphate) by esterifying an acyl-group to the sn-2 position of the glycerol backbone. PA is then transferred to the inner mitochondrial membrane to continue cardiolipin synthesis. Fourth, magnesium-dependent phosphatidate cytidylyltransferase catalyzes the conversion of PA into CDP-diacylglycerol. Fifth, CDP-diacylglycerol--glycerol-3-phosphate 3-phosphatidyltransferase synthesizes phosphatidylglycerophosphate (PGP). Sixth, phosphatidylglycerophosphatase and protein-tyrosine phosphatase dephosphorylates PGP to form phosphatidylglycerol (PG). Last, cardiolipin synthase catalyzes the synthesis of cardiolipin by transferring a phosphatidyl group from a second CDP-diacylglycerol to PG. It requires a divalent metal cation cofactor.

References:
PMID 15057822, PMID 22673903, PMID 15489334, PMID 15632090